glycine betaine degradation I in an organism or community that the file does not name
Subsystem of B_wexlerae (DriesClose/Validation-PaRMMoSaHN), a genome-scale metabolic model of an organism or community that the file does not name. It holds 6 reactions and 4 genes.

1. Trimethylaminoacetate:L-homosysteine S-methyltransferase, EC 2.1.1.5
   Homocysteine + BET -> L-Methionine + Dimethylglycine  (cytosol)
   Genes: KMAKEL_18180

2. L-serine ammonia-lyase, EC 4.3.1.17, 4.2.1.13
   L-Serine -> Pyruvate + NH3  (cytosol)
   Genes: KMAKEL_13710 and KMAKEL_13715

3. L-Serine hydro-lyase (deaminating), EC 4.3.1.17, 4.2.1.13
   L-Serine <-> H2O + Dehydroalanine  (cytosol)
   Genes: KMAKEL_13710 and KMAKEL_13715

4. 2-Aminoacrylate aminohydrolase, EC 4.3.1.17, 4.2.1.13
   H2O + Dehydroalanine -> Pyruvate + NH3  (cytosol)
   Genes: KMAKEL_13710 and KMAKEL_13715

5. 5,10-Methylenetetrahydrofolate:glycine hydroxymethyltransferase, EC 2.1.2.1
   H2O + Glycine + 5-10-Methylenetetrahydrofolate <-> L-Serine + Tetrahydrofolate  (cytosol)
   Genes: KMAKEL_02910

6. 5,10-methylenetetrahydromethanopterin:glycine hydroxymethyltransferase, EC 2.1.2.1
   L-Serine + H4MPT -> H2O + Glycine + 5,10-Methylenetetrahydromethanopterin  (cytosol)
   Genes: KMAKEL_02910 Closed in the default model.

Genes: KMAKEL_13710, KMAKEL_13715, KMAKEL_02910, KMAKEL_18180